Arginine and proline metabolism in Lacticaseibacillus paracasei
Subsystem of Lactobacillus paracasei strain DPC4206 (Tjmoutinho/Lactobacillus), a genome-scale metabolic model of Lacticaseibacillus paracasei. It holds 12 reactions and 9 genes.
The model file names no subsystems; reactions are grouped by the subsystem or pathway that their identifiers have in BiGG, VMH, KEGG or MetaCyc, so a group may be only a fragment of its pathway.

1. ATP:L-glutamate 5-phosphotransferase, EC 2.7.2.11
   ATP + L-Glutamate <=> ADP + L-Glutamyl 5-phosphate  (cytosol)
   Genes: 1597__SBML_DOTqSBML_DOT__peg_._2634

2. L-glutamate-5-semialdehyde:NADP+ 5-oxidoreductase (phosphorylating), EC 1.2.1.41
   NADPH + H+ + L-Glutamyl 5-phosphate => NADP + Phosphate + L-Glutamate5-semialdehyde  (cytosol)
   Genes: 1597__SBML_DOTqSBML_DOT__peg_._2633

3. L-glutamate 5-semialdehyde dehydratase (spontaneous)
   L-Glutamate5-semialdehyde => H2O + H+ + 1-Pyrroline-5-carboxylate  (cytosol)

4. L-Proline:NADP+ 5-oxidoreductase, EC 1.5.1.2
   NADP + L-Proline <=> NADPH + 2 H+ + 1-Pyrroline-5-carboxylate  (cytosol)
   Genes: 1597__SBML_DOTqSBML_DOT__peg_._1580

5. L-Proline:NAD+ 5-oxidoreductase, EC 1.5.1.2
   NAD + L-Proline <=> NADH + 2 H+ + 1-Pyrroline-5-carboxylate  (cytosol)
   Genes: 1597__SBML_DOTqSBML_DOT__peg_._1580

6. L-Ornithine:2-oxo-acid aminotransferase, EC 2.6.1.13
   L-Glutamate + L-Glutamate5-semialdehyde => 2-Oxoglutarate + Ornithine  (cytosol)

7. L-ornithine carboxy-lyase (putrescine-forming), EC 4.1.1.17
   Ornithine + H+ => CO2 + Putrescine  (cytosol)
   Genes: 1597__SBML_DOTqSBML_DOT__peg_._2071 or 1597__SBML_DOTqSBML_DOT__peg_._63

8. L-ornithine ammonia-lyase (cyclizing; L-proline-forming), EC 4.3.1.12
   Ornithine => NH3 + L-Proline  (cytosol)
   Genes: 1597__SBML_DOTqSBML_DOT__peg_._386

9. L-Arginine:4-aminobutanoate amidinotransferase, EC 2.1.4.1
   L-Arginine + GABA <=> Ornithine + 4-Guanidinobutanoate  (cytosol)
   Genes: 1597__SBML_DOTqSBML_DOT__peg_._3015

10. gamma-glutamyl-gamma aminobutyric acid dehydrogenase, EC 1.2.1.-
   H2O + NADP + gamma-glutamyl-gamma-butyraldehyde => NADPH + 2 H+ + gamma-Glutamyl-GABA  (cytosol)
   Genes: 1597__SBML_DOTqSBML_DOT__peg_._66

11. 4-aminobutanal:NAD+ 1-oxidoreductase, EC 1.2.1.-, 1.2.1.19, 1.2.1.3
   H2O + NAD + 4-Aminobutanal => NADH + 2 H+ + GABA  (cytosol)
   Genes: 1597__SBML_DOTqSBML_DOT__peg_._66 or 1597__SBML_DOTqSBML_DOT__peg_._2674

12. rxn05126, EC 1.2.1.-
   H2O + NAD + gamma-glutamyl-gamma-butyraldehyde => NADH + 2 H+ + gamma-Glutamyl-GABA  (cytosol)
   Genes: 1597__SBML_DOTqSBML_DOT__peg_._66